One subsystem of Th1_Cell_SpecificModel (HelikarLab/COMO), a genome-scale metabolic model of Homo sapiens: 31 reactions and 20 genes.

- D-Arabitol + Nicotinamide Adenine Dinucleotide <-> Proton + Nicotinamide Adenine Dinucleotide - Reduced + L-Xylulose in the cytoplasm. L-Arabinitol 4-Dehydrogenase (EC 3.1.1.4), no gene assigned. D-Arabitol is a product of the enzyme D-arabinitol 4-dehydrogenase (EC 1.1.1.11) in the Pentose and glucuronate interconversion pathway.
- L-Arabinitol + Nicotinamide Adenine Dinucleotide <-> Proton + Nicotinamide Adenine Dinucleotide - Reduced + L-Xylulose in the cytoplasm. L-Arabinitol 4-Dehydrogenase (EC 1.1.1.12), no gene assigned.
- 3-Dehydro-L-Gulonate + Proton <-> Carbon Dioxide + L-Xylulose in the cytoplasm. Dehydro-L-Gulonate Decarboxylase (EC 4.1.1.34), no gene assigned.
- Nicotinamide Adenine Dinucleotide + Xylitol <-> Proton + Nicotinamide Adenine Dinucleotide - Reduced + L-Xylulose in the cytoplasm. Xylitol:NAD Oxidoreductase Pentose And Glucuronate Interconversions (EC 1.1.1.15), no gene assigned.
- Proton + Nicotinamide Adenine Dinucleotide Phosphate - Reduced + L-Xylulose <-> Nicotinamide Adenine Dinucleotide Phosphate + Xylitol in the cytoplasm. Xylulose Reductase (EC 1.1.1.10), encoded by DCXR.
- Proton + Nicotinamide Adenine Dinucleotide Phosphate - Reduced + Aldehydo-D-Xylose <-> Nicotinamide Adenine Dinucleotide Phosphate + Xylitol in the cytoplasm. Xylitol:NADP+ Oxidoreductase (EC 1.1.1.21), encoded by AKR1B1 or AKR1B10.
- Nicotinamide Adenine Dinucleotide + Xylitol <-> Proton + Nicotinamide Adenine Dinucleotide - Reduced + D-Xylulose in the cytoplasm. Xylitol Dehydrogenase (D-Xyulose-Forming) (EC 1.1.1.9), no gene assigned.
- Adenosine Triphosphate + D-Xylulose -> Adenosine Diphosphate + Proton + D-Xylulose 5-Phosphate in the cytoplasm. Xylulokinase (EC 2.7.1.17), encoded by XYLB.
- D-Ribulose 5-Phosphate <-> D-Xylulose 5-Phosphate in the cytoplasm. Ribulose 5-Phosphate 3-Epimerase (EC 5.1.3.1), encoded by RPE.
- 2 D-Ribulose 5-Phosphate <-> 2 D-Xylulose 5-Phosphate in the cytoplasm. Ribulose 5-Phosphate 3-Epimerase (EC 5.1.3.1), encoded by RPE. coefficient changed to 2
- Alpha-D-Ribose 5-Phosphate + D-Xylulose 5-Phosphate <-> Glyceraldehyde 3-Phosphate + Sedoheptulose 7-Phosphate in the cytoplasm. Transketolase (EC 2.2.1.1), encoded by TKT or TKTL2 or TKTL1. SMP Two reactions for transketolase: TKT1 and TKT2
- Glyceraldehyde 3-Phosphate + Sedoheptulose 7-Phosphate <-> D-Erythrose 4-Phosphate + D-Fructose 6-Phosphate in the cytoplasm. Transaldolase (EC 2.2.1.2), encoded by TALDO1.
- D-Erythrose 4-Phosphate + D-Xylulose 5-Phosphate <-> D-Fructose 6-Phosphate + Glyceraldehyde 3-Phosphate in the cytoplasm. Transketolase (EC 2.2.1.1), encoded by TKT or TKTL2 or TKTL1. SMP Two reactions for transketolase: TKT1 and TKT2
- L-Arabinose + Proton + Nicotinamide Adenine Dinucleotide Phosphate - Reduced -> L-Arabinitol + Nicotinamide Adenine Dinucleotide Phosphate in the cytoplasm. Arabinose Reductase (EC 1.1.1.21), encoded by AKR1A1 or AKR7A2 or AKR1B1.
- 3 D-Glucose 6-Phosphate + 3 Nicotinamide Adenine Dinucleotide Phosphate -> 3 6-Phospho-D-Glucono-1,5-Lactone + 3 Proton + 3 Nicotinamide Adenine Dinucleotide Phosphate - Reduced in the cytoplasm. Glucose 6-Phosphate Dehydrogenase, encoded by G6PD. found in rats. HMP shunt reactions are cytosolic. Irreversible reaction, coefficient changed to 3
- D-Glucose 6-Phosphate + Nicotinamide Adenine Dinucleotide Phosphate <-> 6-Phospho-D-Glucono-1,5-Lactone + Proton + Nicotinamide Adenine Dinucleotide Phosphate - Reduced in the cytoplasm. Glucose 6-Phosphate Dehydrogenase (EC 1.1.1.49), encoded by G6PD. JLR - a reversible reaction that is otherwise identical to ZWF
- 6-Phospho-D-Glucono-1,5-Lactone + Water -> 6-Phospho-D-Gluconate + Proton in the cytoplasm. 6-Phosphogluconolactonase (EC 3.1.1.31), encoded by PGLS. SMP Net reaction same as described in Lehringer 334
- Adenosine Triphosphate + D-Gluconate <-> 6-Phospho-D-Gluconate + Adenosine Diphosphate + Proton in the cytoplasm. Diamine N-Acetyltransferase (EC 2.3.1.57), no gene assigned. IT - fixed proton
- 3 6-Phospho-D-Glucono-1,5-Lactone + 3 Water -> 3 6-Phospho-D-Gluconate + 3 Proton in the cytoplasm. 6-Phosphogluconolactonase (EC 3.1.1.31), encoded by PGLS. coefficient changed to 3
- L-Gulonate + Nicotinamide Adenine Dinucleotide <-> 3-Dehydro-L-Gulonate + Proton + Nicotinamide Adenine Dinucleotide - Reduced in the cytoplasm. L-Gulonate 3-Dehydrogenase (EC 1.1.1.45), no gene assigned.
- D-Glucuronate + Proton + Nicotinamide Adenine Dinucleotide Phosphate - Reduced <-> L-Gulonate + Nicotinamide Adenine Dinucleotide Phosphate in the endoplasmic_reticulum. Gulonate Dehydrogenase, Endoplasmic Reticulum (EC 1.1.1.19), no gene assigned.
- Alpha-D-Ribose 1-Phosphate <-> Alpha-D-Ribose 5-Phosphate in the cytoplasm. Phosphopentomutase (EC 5.4.2.7), encoded by PGM1 or PGM2.
- Adenosine Triphosphate + Alpha-D-Ribose 5-Phosphate -> Adenosine Monophosphate + Proton + 5-Phospho-Alpha-D-Ribose 1-Diphosphate in the cytoplasm. Phosphoribosylpyrophosphate Synthetase (EC 2.7.6.1), encoded by PRPS1L1 or PRPS1 or PRPS2.
- Alpha-D-Ribose 5-Phosphate <-> D-Ribulose 5-Phosphate in the cytoplasm. Ribose-5-Phosphate Isomerase (EC 5.3.1.6), encoded by RPIA.
- Alpha-D-Ribose 5-Phosphate <-> D-Ribulose 5-Phosphate in the endoplasmic_reticulum. D-Ribose-5-Phosphate Ketol-Isomerase (EC 5.3.1.6), encoded by RPIA.
- 2-Deoxy-D-Ribose 1-Phosphate <-> 2-Deoxy-D-Ribose 5-Phosphate in the cytoplasm. 2-Deoxy-D-Ribose 1-Phosphate 1, 5-Phosphomutase Ec:5.4.2.7, encoded by PGM2.
- 2-Deoxy-D-Ribose 5-Phosphate -> Acetaldehyde + Glyceraldehyde 3-Phosphate in the cytoplasm. Deoxyribose-Phosphate Aldolase (EC 4.1.2.4), encoded by DERA.
- Proton + Nicotinamide Adenine Dinucleotide - Reduced + D-Ribose <-> Nicotinamide Adenine Dinucleotide + D-Ribitol in the cytoplasm. Ribitol:NAD+ 2-Oxidoreductase Pentose And Glucuronate Interconversions (EC 1.1.1.21), no gene assigned.
- Water + Uridine-5'-Diphosphate-Glucuronate -> D-Glucuronate 1-Phosphate + 2 Proton + Uridine-5'-Monophosphate in the cytoplasm. UDPglucuronate Uridine-Monophosphohydrolase, no gene assigned.
- D-Glucuronate 1-Phosphate + Water -> D-Glucuronate + Orthophosphate in the cytoplasm. Glucuronate 1-Phosphate Phosphatase, no gene assigned.
- Water + Uridine-5'-Diphosphate-Glucuronate -> D-Glucuronate + Proton + Uridine Diphosphate in the cytoplasm. UDPglucuronate Uridine-Diphosphohydrolase (EC 2.4.1.17, 3.2.1), no gene assigned.

Genes: AKR1A1, AKR7A2, AKR1B1, DERA, G6PD, AKR1B10, PGLS, PGM1, PGM2, PRPS1L1, PRPS1, PRPS2, RPIA, RPE, TALDO1, TKT, TKTL2, TKTL1, XYLB, DCXR

Subsystem: Pentose phosphate pathway